AGORA2 Streptococcus pneumoniae D39: Valine, leucine, and isoleucine metabolism
Organism: Streptococcus pneumoniae D39
22 reactions and 12 genes.

1. dihydroxy-acid dehydratase (2,3-dihydroxy-3-methylbutanoate) (DHAD1), EC 4.2.1.9
   (R)-2,3-Dihydroxy-3-methylbutanoate => 3-methyl-2-oxobutanoate + Water  (cytosol)
   Genes: 373153.27.2097.peg

2. 3-methyl-2-oxobutanoate synthase (3MOBS), EC 2.3.3.13, 4.1.3.12
   3-Carboxy-3-hydroxy-4-methylpentanoate + Coenzyme A + proton <=> 3-methyl-2-oxobutanoate + Acetyl-CoA + Water  (cytosol)
   Genes: 373153.27.1239.peg or 373153.27.1240.peg

3. Valine Transaminase (VALTA), EC 2.6.1.42, 2.6.1.6
   2-Oxoglutarate + L-valine <=> 3-methyl-2-oxobutanoate + L-glutamate  (cytosol)
   Genes: 373153.27.847_18.peg

4. Isoleucine Transaminase (ILETA), EC 2.6.1.42
   2-Oxoglutarate + L-isoleucine <=> 3-methyl-2-oxopentanoate + L-glutamate  (cytosol)
   Genes: 373153.27.847_18.peg

5. 2-oxoisovalerate dehydrogenase (acylating; 3-methyl-2-oxopentanoate) (OIVD3), EC 1.2.1.25
   3-methyl-2-oxopentanoate + Coenzyme A + Nicotinamide adenine dinucleotide => 2-methylbutanoyl-CoA(4-) + Carbon dioxide + Nicotinamide adenine dinucleotide - reduced  (cytosol)

6. Leucine Transaminase (LEUTA), EC 2.6.1.42, 2.6.1.6, 2.6.1.67
   2-Oxoglutarate + L-leucine <=> 4-methyl-2-oxopentanoate + L-glutamate  (cytosol)
   Genes: 373153.27.847_18.peg

7. 2-oxoisovalerate dehydrogenase (acylating; 4-methyl-2-oxopentaoate) (OIVD1r), EC 1.2.1.25
   4-methyl-2-oxopentanoate + Coenzyme A + Nicotinamide adenine dinucleotide <=> Carbon dioxide + Isovaleryl-CoA + Nicotinamide adenine dinucleotide - reduced  (cytosol)

8. (2R,3S)-3-methylmalate:NAD+ oxidoreductase (IPMD2)
   D-erythro-3-Methylmalate + Nicotinamide adenine dinucleotide => 2-Oxobutanoate + Carbon dioxide + Nicotinamide adenine dinucleotide - reduced  (cytosol)
   Genes: 373153.27.1238.peg

9. (S)-2-Aceto-2-hydroxybutanoate pyruvate-lyase (carboxylating) (ACHBPL), EC 2.2.1.6
   2-Oxobutanoate + Hydroxy ethyl Thiamin diphosphate <=> (S)-2-Aceto-2-hydroxybutanoate + Thiamine diphosphate  (cytosol)
   Genes: 373153.27.452_6.peg or 373153.27.453_7.peg

10. (S)-2-Aceto-2-hydroxybutanoate isomerase (2AHBUTI), EC 1.1.1.86, 5.4.99.3
   (S)-2-Aceto-2-hydroxybutanoate <=> (R)-3-Hydroxy-3-methyl-2-oxopentanoate  (cytosol)
   Genes: SPD_RS02195

11. (R)-2,3-Dihydroxy-3-methylpentanoate:NADP+ oxidoreductase (23DHMPO), EC 1.1.1.86
   (R)-2,3-Dihydroxy-3-methylpentanoate + Nicotinamide adenine dinucleotide phosphate <=> (R)-3-Hydroxy-3-methyl-2-oxopentanoate + proton + Nicotinamide adenine dinucleotide phosphate - reduced  (cytosol)
   Genes: SPD_RS02195

12. ketol-acid reductoisomerase (2-Acetolactate) (KARA2), EC 1.1.1.86
   (S)-2-Aceto-2-hydroxybutanoate + proton + Nicotinamide adenine dinucleotide phosphate - reduced <=> (R)-2,3-Dihydroxy-3-methylpentanoate + Nicotinamide adenine dinucleotide phosphate  (cytosol)
   Genes: 373153.27.454.peg

13. Dihydroxy-acid dehydratase (2,3-dihydroxy-3-methylpentanoate) (DHAD2), EC 4.2.1.9
   (R)-2,3-Dihydroxy-3-methylpentanoate => 3-methyl-2-oxopentanoate + Water  (cytosol)
   Genes: 373153.27.2097.peg

14. pyruvatethiamin diphosphate acetaldehydetransferase (ACLS_a), EC 2.2.1.6
   proton + Pyruvate + Thiamine diphosphate => Carbon dioxide + Hydroxy ethyl Thiamin diphosphate  (cytosol)
   Genes: SPD_RS02185 and SPD_RS02190

15. 2-Acetolactate pyruvate-lyase (carboxylating) (ACLS_b), EC 2.2.1.6
   (S)-2-Acetolactate + Thiamine diphosphate <=> Hydroxy ethyl Thiamin diphosphate + Pyruvate  (cytosol)
   Genes: 373153.27.452_6.peg or 373153.27.453_7.peg

16. 3-isopropylmalate dehydrogenase (EC 1.1.1.85) (IPMDr)
   3-Carboxy-2-hydroxy-4-methylpentanoate + Nicotinamide adenine dinucleotide <=> 3-Carboxy-4-methyl-2-oxopentanoate + proton + Nicotinamide adenine dinucleotide - reduced  (cytosol)
   Genes: 373153.27.1238.peg

17. 2-Oxo-4-methyl-3-carboxypentanoate decarboxylation (OMCDC), EC 1.1.1.85
   3-Carboxy-4-methyl-2-oxopentanoate + proton => 4-methyl-2-oxopentanoate + Carbon dioxide  (cytosol)

18. 3-isopropylmalate dehydratase (IPPMIa), EC 4.2.1.33
   3-Carboxy-2-hydroxy-4-methylpentanoate <=> 2-Isopropylmaleate + Water  (cytosol)
   Genes: 373153.27.1236_16.peg

19. 2-isopropylmalate hydratase (IPPMIb), EC 4.2.1.33
   2-Isopropylmaleate + Water <=> 3-Carboxy-3-hydroxy-4-methylpentanoate  (cytosol)
   Genes: 373153.27.1236_16.peg

20. ketol-acid reductoisomerase (2,3-dihydroxy-3-methylbutanoate) (KARA1), EC 1.1.1.86
   (R)-2,3-Dihydroxy-3-methylbutanoate + Nicotinamide adenine dinucleotide phosphate <=> (S)-2-Acetolactate + proton + Nicotinamide adenine dinucleotide phosphate - reduced  (cytosol)
   Genes: 373153.27.454.peg

21. (S)-2-Acetolactate isomerase (ALACI), EC 5.4.99.3, 1.1.1.86
   (S)-2-Acetolactate <=> 2-Oxo-3-hydroxyisovalerate  (cytosol)
   Genes: 373153.27.454.peg

22. ketol-acid reductoisomerase (2,3-dihydroxy-3-methylbutanoate) (KARA3), EC 1.1.1.86
   (R)-2,3-Dihydroxy-3-methylbutanoate + Nicotinamide adenine dinucleotide phosphate <=> 2-Oxo-3-hydroxyisovalerate + proton + Nicotinamide adenine dinucleotide phosphate - reduced  (cytosol)
   Genes: 373153.27.454.peg